One subsystem of Path2Models BMID000000142536, a genome-scale metabolic model of Corynebacterium pseudotuberculosis (strain C231): 7 reactions and 4 genes.
The model assigns no subsystems; reactions are grouped by the KEGG pathway of their KEGG reaction, so a group may be only a fragment of its pathway. Arrows are two-way because the pipeline did not curate directions.

reaction | equation | compartment | EC | gene rule | PMID
(S)-Hydroxyhexanoyl-CoA hydro-lyase | H2O + trans-hex-2-enoyl-CoA ⇌ (S)-3-hydroxyhexanoyl-CoA | intracellular | 4.2.1.-, 4.2.1.17, 4.2.1.74 | CpC231_0611 | -
(S)-Hydroxyoctanoyl-CoA hydro-lyase | H2O + trans-oct-2-enoyl-CoA ⇌ (S)-3-hydroxyoctanoyl-CoA | intracellular | 4.2.1.17, 4.2.1.74 | CpC231_0611 | -
(S)-Hydroxydecanoyl-CoA hydro-lyase | H2O + trans-dec-2-enoyl-CoA ⇌ (S)-3-hydroxydecanoyl-CoA | intracellular | 4.2.1.17, 4.2.1.74 | CpC231_0611 | -
(S)-3-Hydroxydodecanoyl-CoA hydro-lyase | H2O + trans-dodec-2-enoyl-CoA(4-) ⇌ (S)-3-hydroxylauroyl-CoA | intracellular | 4.2.1.17, 4.2.1.74 | CpC231_0611 | -
(S)-3-Hydroxytetradecanoyl-CoA hydro-lyase | H2O + trans-tetradec-2-enoyl-CoA ⇌ (S)-3-hydroxytetradecanoyl-CoA | intracellular | 4.2.1.17, 4.2.1.74 | CpC231_0611 | -
(S)-3-Hydroxyhexadecanoyl-CoA hydro-lyase | H2O + (E)-hexadec-2-enoyl-CoA ⇌ (S)-3-hydroxypalmitoyl-CoA | intracellular | 4.2.1.17, 4.2.1.74 | CpC231_0611 | -
Palmitoyl-CoA hydrolase | H2O + palmitoyl-CoA ⇌ H(+) + palmitate + CoA | intracellular | 3.1.2.2, 3.1.2.22 | CpC231_1176 or CpC231_0259 or CpC231_1533 | -

Genes: CpC231_0611, CpC231_1176, CpC231_0259, CpC231_1533

Subsystem: Fatty acid elongation